One subsystem of Path2Models BMID000000141078, a genome-scale metabolic model of Sanguibacter keddieii (strain ATCC 51767 / DSM 10542 / NCFB 3025 / ST-74): 10 reactions and 10 genes.
The model assigns no subsystems; reactions are grouped by the KEGG pathway of their KEGG reaction, so a group may be only a fragment of its pathway. Arrows are two-way because the pipeline did not curate directions.

reaction | equation | compartment | EC | gene rule | PMID
Acetyl-CoA:acetyl-CoA C-acetyltransferase | CoA + acetoacetyl-CoA(4-) <-> 2 acetyl-CoA(4-) | intracellular | 2.3.1.16, 2.3.1.9 | Sked_34950 | -
R02670 | 2 H(+) + 2 hydrogen peroxide + 2 superoxide + Cinnavalininate <-> 2 3-hydroxyanthranilate + 4 dioxygen | intracellular | 1.11.1.21, 1.11.1.6 | Sked_22460 | -
5-hydroxyindoleacetaldehyde:oxygen oxidoreductase | H(+) + (5-hydroxyindol-3-yl)acetate + hydrogen peroxide <-> (5-hydroxyindol-3-yl)acetaldehyde + H2O + dioxygen | intracellular | 1.2.3.1 | Sked_13410 | -
5-Hydroxyindoleacetaldehyde:NAD+ oxidoreductase | 2 H(+) + NADH(2-) + (5-hydroxyindol-3-yl)acetate <-> (5-hydroxyindol-3-yl)acetaldehyde + H2O + NAD(+) | intracellular | 1.2.1.3 | Sked_13410 or MetaCyc_GHD3_2851_MONOMER or MetaCyc_GHD3_3341_MONOMER or MetaCyc_GHD3_1338_MONOMER | -
5-Hydroxytryptamine:oxygen oxidoreductase(deaminating)(flavin-containing) | H(+) + H2O + serotonin + dioxygen <-> H(+) + (5-hydroxyindol-3-yl)acetaldehyde + NH4(+) + hydrogen peroxide | intracellular | 1.4.3.21, 1.4.3.22, 1.4.3.4 | MetaCyc_GHD3_2619_MONOMER | -
Indole-3-acetamide amidohydrolase | H2O + indole-3-acetamide <-> NH4(+) + indole-3-acetate | intracellular | 3.5.1.4 | Sked_11510 or MetaCyc_GHD3_2530_MONOMER | -
Indole-3-acetaldehyde:NAD+ oxidoreductase | H2O + indole-3-acetaldehyde + NAD(+) <-> 2 H(+) + NADH(2-) + indole-3-acetate | intracellular | 1.2.1.3 | Sked_13410 or MetaCyc_GHD3_2851_MONOMER or MetaCyc_GHD3_3341_MONOMER or MetaCyc_GHD3_1338_MONOMER | -
2-oxoadipate dehydrogenase complex | CoA + 2-oxoadipate(2-) + NAD(+) <-> NADH(2-) + CO(2) + glutaryl-CoA(5-) | intracellular | 1.2.1.52, 1.2.4.2, 1.8.1.4, 2.3.1.61 | Sked_09540 | -
Tryptamine:oxygen oxidoreductase(deaminating) | H(+) + H2O + dioxygen + tryptaminium <-> H(+) + NH4(+) + hydrogen peroxide + indole-3-acetaldehyde | intracellular | 1.4.3.21, 1.4.3.22, 1.4.3.4 | MetaCyc_GHD3_2619_MONOMER | -
R04293 | H2O + quinolinate(2-) <-> cis,cis-2-amino-3-(3-oxoprop-1-enyl)but-2-enedioate | intracellular | - | - | -

Genes: Sked_34950, Sked_22460, Sked_09540, Sked_13410, MetaCyc_GHD3_2851_MONOMER, MetaCyc_GHD3_3341_MONOMER, MetaCyc_GHD3_1338_MONOMER, Sked_11510, MetaCyc_GHD3_2530_MONOMER, MetaCyc_GHD3_2619_MONOMER

Subsystem: Tryptophan metabolism